De Novo Triacylglycerol Biosynthesis TG(20:0/i-19:0/a-17:0) (SMP0034287, PW035189)

Organism: Homo sapiens
Category: Metabolite Pathway / Metabolic

Reactions and transport:
1. NADH + Dihydroxyacetone phosphate + Hydrogen Ion => NAD + Glycerol 3-phosphate; enzyme: Glycerol-3-phosphate dehydrogenase [NAD(+)], cytoplasmic (GPD1)
2. Eicosanoyl-CoA + Glycerol 3-phosphate => Coenzyme A + LPA(20:0/0:0); enzyme: Glycerol-3-phosphate acyltransferase 1, mitochondrial (GPAM)
3. LPA(20:0/0:0) + Isononadecanoyl-CoA => Coenzyme A + PA(20:0/i-19:0); enzyme: 1-acyl-sn-glycerol-3-phosphate acyltransferase alpha (AGPAT1)
4. PA(20:0/i-19:0) + Water => Phosphate + DG(20:0/i-19:0/0:0); enzyme: Phosphatidate phosphatase LPIN1 (LPIN1)
5. Anteisoheptadecanoyl-CoA + DG(20:0/i-19:0/0:0) => Coenzyme A + TG(20:0/i-19:0/a-17:0); enzyme: Diacylglycerol O-acyltransferase 1 (DGAT1)

Linked pathways:
Glycolysis via Dihydroxyacetone phosphate

Proteins:
Glycerol-3-phosphate acyltransferase 1, mitochondrial (GPAM, Q9HCL2); Glycerol-3-phosphate dehydrogenase [NAD(+)], cytoplasmic (GPD1, P21695); 1-acyl-sn-glycerol-3-phosphate acyltransferase alpha (AGPAT1, Q99943); Diacylglycerol O-acyltransferase 1 (DGAT1, O75907); Phosphatidate phosphatase LPIN1 (LPIN1, Q14693)

Metabolites:
Anteisoheptadecanoyl-CoA; Coenzyme A; DG(20:0/i-19:0/0:0); Dihydroxyacetone phosphate; Eicosanoyl-CoA; Glycerol 3-phosphate; Hydrogen Ion; Isononadecanoyl-CoA; LPA(20:0/0:0); NAD; NADH; PA(20:0/i-19:0); Phosphate; TG(20:0/i-19:0/a-17:0); Water

Summary:
A triglyceride (TG, triacylglycerol, TAG, or triacylglyceride) is an ester derived from glycerol and three fatty acids. Triglycerides are the main constituents of body fat in humans and other animals, as well as vegetable fat. They are also present in the blood to enable the bidirectional transference of adipose fat and blood glucose from the liver, and are a major component of human skin oils. (Wikipedia) De novo biosynthesis of triglycerides is also known as the phosphatidic acid pathway, and it is mainly associated with the liver and adipose tissue. All membrane-localized enzymes are coloured dark green in the image. First, dihydroxyacetone phosphate (or glycerone phosphate) from glycolysis is used by the cytosolic enzyme glycerol-3-phosphate dehydrogenase [NAD(+)] to synthesize sn-glycerol 3-phosphate. Second, the mitochondrial outer membrane enzyme glycerol-3-phosphate acyltransferase esterifies an acyl-group to the sn-1 position of sn-glycerol 3-phosphate to form 1-acyl-sn-glycerol 3-phosphate (lysophosphatidic acid or LPA). The next three steps are localized to the endoplasmic reticulum membrane. The enzyme 1-acyl-sn-glycerol-3-phosphate acyltransferase converts LPA into phosphatidic acid (1,2-diacyl-sn-glycerol 3-phosphate) by esterifying an acyl-group to the sn-2 position of the glycerol backbone. Next, magnesium-dependent phosphatidate phosphatase catalyzes the conversion of phosphatidic acid into diacylglycerol. Last, the enzyme diacylglycerol O-acyltransferase synthesizes triacylglycerol from diacylglycerol and a fatty acyl-CoA.

References:
PMID 18238778, PMID 21873652, PMID 16214399, PMID 8944226, PMID 24549054, PMID 7772607, PMID 14702039, PMID 17974005